Cardiolipin Biosynthesis CL(a-13:0/18:0/i-21:0/i-24:0) (SMP0697080)

Organism: Rattus norvegicus
Category: Metabolite Pathway / Metabolic
Propagated by homology from SMP0239715

Description
Cardiolipin (CL) is an important component of the inner mitochondrial membrane where it constitutes about 20% of the total lipid composition. It is essential for the optimal function of numerous enzymes that are involved in mitochondrial energy metabolism (Wikipedia). Cardiolipin biosynthesis occurs mainly in the mitochondria, but there also exists an alternative synthesis route for CDP-diacylglycerol that takes place in the endoplasmic reticulum. This second route may supplement this pathway. All membrane-localized enzymes are coloured dark green in the image. First, dihydroxyacetone phosphate (or glycerone phosphate) from glycolysis is used by the cytosolic enzyme glycerol-3-phosphate dehydrogenase [NAD(+)] to synthesize sn-glycerol 3-phosphate. Second, the mitochondrial outer membrane enzyme glycerol-3-phosphate acyltransferase esterifies an acyl-group to the sn-1 position of sn-glycerol 3-phosphate to form 1-acyl-sn-glycerol 3-phosphate (lysophosphatidic acid or LPA). Third, the enzyme 1-acyl-sn-glycerol-3-phosphate acyltransferase converts LPA into phosphatidic acid (PA or 1,2-diacyl-sn-glycerol 3-phosphate) by esterifying an acyl-group to the sn-2 position of the glycerol backbone. PA is then transferred to the inner mitochondrial membrane to continue cardiolipin synthesis. Fourth, magnesium-dependent phosphatidate cytidylyltransferase catalyzes the conversion of PA into CDP-diacylglycerol. Fifth, CDP-diacylglycerol--glycerol-3-phosphate 3-phosphatidyltransferase synthesizes phosphatidylglycerophosphate (PGP). Sixth, phosphatidylglycerophosphatase and protein-tyrosine phosphatase dephosphorylates PGP to form phosphatidylglycerol (PG). Last, cardiolipin synthase catalyzes the synthesis of cardiolipin by transferring a phosphatidyl group from a second CDP-diacylglycerol to PG. It requires a divalent metal cation cofactor.

References
PMID 15057822, PMID 22673903, PMID 15489334, PMID 15632090